ROS detoxification in Escherichia coli DEC10A
Subsystem of AGORA2 Escherichia coli DEC10A, a genome-scale metabolic model of Escherichia coli DEC10A, version 2.01. It holds 3 reactions and 9 genes.

reaction | equation | compartment | EC | gene rule | PMID
SPODM: Superoxide Dismutase | 2 proton + 2 superoxide -> Hydrogen peroxide + O2 | cytosol | 1.15.1.1 | BD17_RS23235 or (WP_000007283.1 or BD17_RS11390) or (BD17_RS28855 or BD17_RS11340) or WP_001297064.1 | -
THIORDXi: hydrogen peroxide reductase (thioredoxin) | Hydrogen peroxide + Reduced thioredoxin -> 2 Water + Oxidized thioredoxin | cytosol | 1.11.1.7 | BD17_RS23925 | -
r0010: Hydrogen-Peroxide:Hydrogen-Peroxide Oxidoreductase Ec:1.11.1.6 | 2 Hydrogen peroxide -> 2 Water + O2 | cytosol | 1.11.1.6 | (BD17_RS23035 or BD17_RS11795) or (BD17_RS23035 or BD17_RS11795) | -

Genes: BD17_RS23235, WP_000007283.1, BD17_RS11390, BD17_RS28855, BD17_RS11340, WP_001297064.1, BD17_RS23925, BD17_RS23035, BD17_RS11795